A KEGG organism pathway
Organism: Neodiprion pinetum (white pine sawfly) (Eukaryotes > Animals > Insects > Hymenoptera) (part 9 of 9)
Projected from a reference pathway through KEGG orthologs, so not all of it need apply to this organism.

Further reactions:
  Protein lysine <=> Protein N6-methyl-L-lysine. Protein lysine + S-Adenosyl-L-methionine <=> Protein N6-methyl-L-lysine + S-Adenosyl-L-homocysteine (R03875, EC 2.1.1.354, 2.1.1.355, 2.1.1.356, 2.1.1.357, 2.1.1.360, 2.1.1.361, 2.1.1.60). Catalysed by [histone H3]-lysine9 N-trimethyltransferase SUV39H: Su(var)3-9 (124220191); [histone H3]-lysine4/36 N-trimethyltransferase SMYD: Smyd3 (124211010); [histone H3]-lysine79 N-trimethyltransferase: gpp (124214804); [histone H4]-lysine20 N-methyltransferase SETD8: Set8 (124214562); [histone H3]-lysine27 N-trimethyltransferase EZH2: E(z) (124211689); [histone H3]-lysine36 N-dimethyltransferase SETMAR: 124215685; calmodulin-lysine N-methyltransferase: 124215302.
  Protein N6-methyl-L-lysine <=> Protein N6,N6-dimethyl-L-lysine. S-Adenosyl-L-methionine + Protein N6-methyl-L-lysine <=> S-Adenosyl-L-homocysteine + Protein N6,N6-dimethyl-L-lysine (R04866, EC 2.1.1.354, 2.1.1.355, 2.1.1.356, 2.1.1.357, 2.1.1.360, 2.1.1.60). Catalysed by [histone H3]-lysine9 N-trimethyltransferase SUV39H: Su(var)3-9; [histone H3]-lysine4/36 N-trimethyltransferase SMYD: Smyd3; [histone H3]-lysine79 N-trimethyltransferase: gpp; [histone H3]-lysine27 N-trimethyltransferase EZH2: E(z); [histone H3]-lysine36 N-dimethyltransferase SETMAR: 124215685; calmodulin-lysine N-methyltransferase: 124215302.
  Protein N6,N6-dimethyl-L-lysine <=> Protein N6,N6,N6-trimethyl-L-lysine. S-Adenosyl-L-methionine + Protein N6,N6-dimethyl-L-lysine <=> S-Adenosyl-L-homocysteine + Protein N6,N6,N6-trimethyl-L-lysine (R04867, EC 2.1.1.354, 2.1.1.355, 2.1.1.356, 2.1.1.360, 2.1.1.366, 2.1.1.60). Catalysed by [histone H3]-lysine9 N-trimethyltransferase SUV39H: Su(var)3-9; [histone H3]-N6,N6-dimethyl-lysine9 N-methyltransferase: egg (124217567); [histone H3]-lysine4/36 N-trimethyltransferase SMYD: Smyd3; [histone H3]-lysine79 N-trimethyltransferase: gpp; [histone H3]-lysine27 N-trimethyltransferase EZH2: E(z); calmodulin-lysine N-methyltransferase: 124215302.
  Glutaminyl-tRNA <=> L-Glutamyl-tRNA(Gln). Glutaminyl-tRNA + L-Glutamate + Orthophosphate + ADP <=> L-Glutamyl-tRNA(Gln) + L-Glutamine + ATP + H2O (R03905, EC 6.3.5.7). Catalysed by aspartyl-tRNA(Asn)/glutamyl-tRNA(Gln) amidotransferase subunit A: GatA (124213030); aspartyl-tRNA(Asn)/glutamyl-tRNA(Gln) amidotransferase subunit B: GatB (124212207); aspartyl-tRNA(Asn)/glutamyl-tRNA(Gln) amidotransferase subunit C: GatC (124213611).
  3-Hydroxyisovaleryl-CoA <=> 3-Methylcrotonyl-CoA. 3-Hydroxyisovaleryl-CoA <=> 3-Methylcrotonyl-CoA + H2O (R04137, EC 4.2.1.17). Catalysed by enoyl-CoA hydratase / long-chain 3-hydroxyacyl-CoA dehydrogenase: Mtpalpha.
  2-Acyl-1-alkyl-sn-glycero-3-phosphate <=> 1-Alkyl-2-acylglycerol. 2-Acyl-1-alkyl-sn-glycero-3-phosphate + H2O <=> 1-Alkyl-2-acylglycerol + Orthophosphate (R04162, EC 3.1.3.4). Catalysed by phospholipid phosphatase: wun.
  Globoside <=> alpha-D-Galactosyl-(1->4)-beta-D-galactosyl-(1->4)-beta-D-glucosyl-(1<->1)-ceramide. alpha-D-Galactosyl-(1->4)-beta-D-galactosyl-(1->4)-beta-D-glucosyl-(1<->1)-ceramide + N-Acetyl-D-galactosamine <=> Globoside + H2O (R04184, EC 3.2.1.52). Catalysed by hexosaminidase: 124211835, Hexo1, 124219299.
  (2S,3S)-3-Hydroxy-2-methylbutanoyl-CoA <=> 2-Methylacetoacetyl-CoA. (2S,3S)-3-Hydroxy-2-methylbutanoyl-CoA + NAD+ <=> 2-Methylacetoacetyl-CoA + NADH + H+ (R04203, EC 1.1.1.178, 1.1.1.35). Catalysed by 3-hydroxyacyl-CoA dehydrogenase: 124210685; 3-hydroxyacyl-CoA dehydrogenase / 3-hydroxy-2-methylbutyryl-CoA dehydrogenase: scu (124211958).
  (2S,3S)-3-Hydroxy-2-methylbutanoyl-CoA <=> 2-Methylbut-2-enoyl-CoA. (2S,3S)-3-Hydroxy-2-methylbutanoyl-CoA <=> 2-Methylbut-2-enoyl-CoA + H2O (R04204, EC 4.2.1.17). Catalysed by enoyl-CoA hydratase / long-chain 3-hydroxyacyl-CoA dehydrogenase: Mtpalpha.
  2-Methylbut-2-enoyl-CoA <=> (S)-2-Methylbutanoyl-CoA. (S)-2-Methylbutanoyl-CoA + Acceptor <=> 2-Methylbut-2-enoyl-CoA + Reduced acceptor (R03172, EC 1.3.8.1, 1.3.8.5, 1.3.8.7). Catalysed by butyryl-CoA dehydrogenase: Arc42; acyl-CoA dehydrogenase: Mcad; short-chain 2-methylacyl-CoA dehydrogenase: 124215209.
  2-Aminoethylphosphonate <=> CMP-2-aminoethylphosphonate. CTP + 2-Aminoethylphosphonate <=> Diphosphate + CMP-2-aminoethylphosphonate (R04247, EC 2.7.7.14). Catalysed by ethanolamine-phosphate cytidylyltransferase: Pect.
  CMP-2-aminoethylphosphonate <=> Diacylglyceryl-2-aminoethylphosphonate. CMP-2-aminoethylphosphonate + 1,2-Diacyl-sn-glycerol <=> CMP + Diacylglyceryl-2-aminoethylphosphonate (R04920, EC 2.7.8.1). Catalysed by ethanolaminephosphotransferase: 124213795; choline/ethanolamine phosphotransferase: bbc.
  O-1-Alk-1-enyl-2-acyl-sn-glycero-3-phosphoethanolamine <=> 1-Alkyl-2-acylglycerophosphoethanolamine. 1-Alkyl-2-acylglycerophosphoethanolamine + 2 Ferrocytochrome b5 + Oxygen + 2 H+ <=> O-1-Alk-1-enyl-2-acyl-sn-glycero-3-phosphoethanolamine + 2 Ferricytochrome b5 + 2 H2O (R04571, EC 1.14.19.77). Catalysed by plasmanylethanolamine desaturase: Kua (124212484).
  O-1-Alk-1-enyl-2-acyl-sn-glycero-3-phosphoethanolamine <=> 1-Alkenyl-2-acylglycerol. O-1-Alk-1-enyl-2-acyl-sn-glycero-3-phosphoethanolamine + CMP <=> 1-Alkenyl-2-acylglycerol + CDP-ethanolamine (R07384, EC 2.7.8.1). Catalysed by ethanolaminephosphotransferase: 124213795; choline/ethanolamine phosphotransferase: bbc.
  O-1-Alk-1-enyl-2-acyl-sn-glycero-3-phosphoethanolamine <=> 2-Acyl-1-(1-alkenyl)-sn-glycero-3-phosphate. O-1-Alk-1-enyl-2-acyl-sn-glycero-3-phosphoethanolamine + H2O <=> 2-Acyl-1-(1-alkenyl)-sn-glycero-3-phosphate + Ethanolamine (R07385, EC 3.1.4.4). Catalysed by phospholipase D1/2: Pld; phospholipase D3/4: 124218070.
  Phosphatidylinositol-3,4,5-trisphosphate <=> 1-Phosphatidyl-D-myo-inositol 4,5-bisphosphate. Phosphatidylinositol-3,4,5-trisphosphate + H2O <=> 1-Phosphatidyl-D-myo-inositol 4,5-bisphosphate + Orthophosphate (R04513, EC 3.1.3.67). Catalysed by phosphatidylinositol-3,4,5-trisphosphate 3-phosphatase and dual-specificity protein phosphatase PTEN: Pten.
  Phosphatidylinositol-3,4,5-trisphosphate <=> 1-Phosphatidyl-D-myo-inositol 4,5-bisphosphate. ATP + 1-Phosphatidyl-D-myo-inositol 4,5-bisphosphate <=> ADP + Phosphatidylinositol-3,4,5-trisphosphate (R04545, EC 2.7.1.153). Catalysed by phosphatidylinositol-4,5-bisphosphate 3-kinase catalytic subunit alpha/beta/delta: Pi3K92E (124215968).
  D-Galactosyl-N-acetyl-D-galactosaminyl-(N-acetylneuraminyl)-D-galactosyl-D-glucosylceramide <=> N-Acetyl-D-galactosaminyl-(N-acetylneuraminyl)-D-galactosyl-D-glucosylceramide. D-Galactosyl-N-acetyl-D-galactosaminyl-(N-acetylneuraminyl)-D-galactosyl-D-glucosylceramide + H2O <=> N-Acetyl-D-galactosaminyl-(N-acetylneuraminyl)-D-galactosyl-D-glucosylceramide + D-Galactose (R04633, EC 3.2.1.23). Catalysed by beta-galactosidase: 124220412.
  N-Acetyl-D-galactosaminyl-(N-acetylneuraminyl)-D-galactosyl-D-glucosylceramide <=> GM3. N-Acetyl-D-galactosaminyl-(N-acetylneuraminyl)-D-galactosyl-D-glucosylceramide + H2O <=> GM3 + N-Acetyl-D-galactosamine (R04586, EC 3.2.1.52). Catalysed by hexosaminidase: 124211835, Hexo1, 124219299.
  5-Hydroxyindoleacetaldehyde <=> 5-Hydroxyindoleacetate. 5-Hydroxyindoleacetaldehyde + NAD+ + H2O <=> 5-Hydroxyindoleacetate + H+ + NADH (R04903, EC 1.2.1.3). Catalysed by aldehyde dehydrogenase (NAD+): Aldh, 124222890; aldehyde dehydrogenase family 7 member A1: Aldh7A1.
  5-Hydroxykynurenamine <=> 4,6-Dihydroxyquinoline. 5-Hydroxykynurenamine + H2O + Oxygen <=> 4,6-Dihydroxyquinoline + Ammonia + Hydrogen peroxide + H2O (R04908, EC 1.4.3.4). Catalysed by monoamine oxidase: 124213342.
  5-Hydroxykynurenamine <=> 5-Hydroxykynurenine. 5-Hydroxykynurenamine + CO2 <=> 5-Hydroxykynurenine (R04909, EC 4.1.1.28). Catalysed by aromatic-L-amino-acid/L-tryptophan decarboxylase: 124211562, Ddc.
  Se-Methyl-L-selenocysteine <=> Methaneselenol. Se-Methyl-L-selenocysteine + H2O <=> Pyruvate + Ammonia + Methaneselenol (R09366, EC 4.4.1.1, 4.4.1.13). Catalysed by kynurenine---oxoglutarate transaminase / cysteine-S-conjugate beta-lyase / glutamine---phenylpyruvate transaminase: Kyat; cystathionine gamma-lyase: Cth.
  L-Selenocystathionine <=> Selenohomocysteine. L-Selenocystathionine + H2O <=> Selenohomocysteine + Ammonia + Pyruvate (R04941, EC 4.4.1.13). Catalysed by kynurenine---oxoglutarate transaminase / cysteine-S-conjugate beta-lyase / glutamine---phenylpyruvate transaminase: Kyat.
  L-Selenomethionine <=> Methaneselenol. L-Selenomethionine + H2O <=> Methaneselenol + Ammonia + 2-Oxobutanoate (R04770, EC 4.4.1.1). Catalysed by cystathionine gamma-lyase: Cth.
  L-Selenomethionine <=> Selenomethionyl-tRNA(Met). ATP + L-Selenomethionine + tRNA(Met) <=> AMP + Diphosphate + Selenomethionyl-tRNA(Met) (R04773, EC 6.1.1.10). Catalysed by methionyl-tRNA synthetase: MetRS (124211813), 124218490.
  D-Urobilinogen <=> Bilirubin beta-diglucuronide. Bilirubin beta-diglucuronide + 2 H2O + 3 Reduced acceptor <=> D-Urobilinogen + 2 D-Glucuronate + 3 Acceptor (R04979, EC 3.2.1.31). Catalysed by beta-glucuronidase: 124218701.
  GA1 <=> GA2. GA1 + H2O <=> GA2 + D-Galactose (R05112, EC 3.2.1.23). Catalysed by beta-galactosidase: 124220412.
  GA2 <=> Lactosylceramide. GA2 + H2O <=> Lactosylceramide + N-Acetyl-D-galactosamine (R03492, EC 3.2.1.52). Catalysed by hexosaminidase: 124211835, Hexo1, 124219299.
  trans-3-Chloroacrylic acid <=> trans-3-Chloroallyl aldehyde. trans-3-Chloroallyl aldehyde + H2O <=> trans-3-Chloroacrylic acid + 2 H+ (R05237, EC 1.2.1.3). Catalysed by aldehyde dehydrogenase (NAD+): Aldh, 124222890.
  trans-3-Chloroallyl aldehyde <=> trans-3-Chloro-2-propene-1-ol. trans-3-Chloro-2-propene-1-ol + NAD+ <=> trans-3-Chloroallyl aldehyde + NADH + H+ (R05233, EC 1.1.1.1). Catalysed by S-(hydroxymethyl)glutathione dehydrogenase / alcohol dehydrogenase: Fdh.
  cis-3-Chloroacrylic acid <=> cis-3-Chloroallyl aldehyde. cis-3-Chloroallyl aldehyde + H2O <=> cis-3-Chloroacrylic acid + 2 H+ (R05238, EC 1.2.1.3). Catalysed by aldehyde dehydrogenase (NAD+): Aldh, 124222890.
  cis-3-Chloroallyl aldehyde <=> cis-3-Chloro-2-propene-1-ol. cis-3-Chloro-2-propene-1-ol + NAD+ <=> cis-3-Chloroallyl aldehyde + NADH + H+ (R05234, EC 1.1.1.1). Catalysed by S-(hydroxymethyl)glutathione dehydrogenase / alcohol dehydrogenase: Fdh.
  Chloroacetic acid <=> Chloroacetaldehyde. Chloroacetaldehyde + NAD+ + H2O <=> Chloroacetic acid + NADH + H+ (R05286, EC 1.2.1.3). Catalysed by aldehyde dehydrogenase (NAD+): Aldh, 124222890.
  Reduced riboflavin <=> Riboflavin. Reduced riboflavin + NADP+ <=> Riboflavin + NADPH + H+ (R05707, EC 1.5.1.30). Catalysed by biliverdin reductase / flavin reductase: 124220145.
  1-Phosphatidyl-1D-myo-inositol 3,5-bisphosphate <=> 1-Phosphatidyl-1D-myo-inositol 3-phosphate. ATP + 1-Phosphatidyl-1D-myo-inositol 3-phosphate <=> ADP + 1-Phosphatidyl-1D-myo-inositol 3,5-bisphosphate (R05802, EC 2.7.1.150). Catalysed by 1-phosphatidylinositol-3-phosphate 5-kinase: fab1 (124211540).
  Forssman antigen <=> Globoside. H2O + Forssman antigen <=> N-Acetyl-D-galactosamine + Globoside (R05966, EC 3.2.1.49). Catalysed by alpha-N-acetylgalactosaminidase: 124221427.
  Globo-H <=> Galactosylgloboside. GDP-L-fucose + Galactosylgloboside <=> GDP + Globo-H (R05968, EC 2.4.1.69). Catalysed by galactoside 2-L-fucosyltransferase 1/2: 124221446.
  L-Allothreonine <=> Glycine. L-Allothreonine <=> Glycine + Acetaldehyde (R06171, EC 4.1.2.48). Catalysed by threonine aldolase: 124212126.
  Gal-TypeIIA glycolipid <=> Type IIIH glycolipid. GDP-L-fucose + Gal-TypeIIA glycolipid <=> GDP + Type IIIH glycolipid (R06031, EC 2.4.1.69). Catalysed by galactoside 2-L-fucosyltransferase 1/2: 124221446.
  15(S)-HPETE <=> (15S)-15-Hydroxy-5,8,11-cis-13-trans-eicosatetraenoate. 2 Glutathione + 15(S)-HPETE <=> Glutathione disulfide + (15S)-15-Hydroxy-5,8,11-cis-13-trans-eicosatetraenoate + H2O (R07035, EC 1.11.1.12). Catalysed by phospholipid-hydroperoxide glutathione peroxidase: 124223814.
  1-(1-Alkenyl)-sn-glycero-3-phosphoethanolamine <=> O-1-Alk-1-enyl-2-acyl-sn-glycero-3-phosphoethanolamine. O-1-Alk-1-enyl-2-acyl-sn-glycero-3-phosphoethanolamine + H2O <=> 1-(1-Alkenyl)-sn-glycero-3-phosphoethanolamine + Carboxylate (R07379, EC 3.1.1.4). Catalysed by secretory phospholipase A2: GXIVsPLA2, 124215522, 124216299, 124224972; calcium-independent phospholipase A2: 124219816, iPLA2-VIA.
  1-(1-Alkenyl)-sn-glycero-3-phosphoethanolamine <=> 1-(1-Alkenyl)-sn-glycero-3-phosphate. 1-(1-Alkenyl)-sn-glycero-3-phosphoethanolamine + H2O <=> 1-(1-Alkenyl)-sn-glycero-3-phosphate + Ethanolamine (R07388, EC 3.1.4.39). Catalysed by lysophospholipase D: 124211426.
  9-cis-Retinal <=> 9-cis-Retinoic acid. 9-cis-Retinal + NAD+ + H2O <=> 9-cis-Retinoic acid + NADH + H+ (R08385, EC 1.2.1.36). Catalysed by retinal dehydrogenase: 124222856, 124222868, 124222876, 124222879, 124222887.
  9-cis-Retinol <=> 9-cis-Retinal. 9-cis-Retinol + NADP+ <=> 9-cis-Retinal + NADPH + H+ (R08383, EC 1.1.1.-). Catalysed by dehydrogenase/reductase SDR family member 4: DHRS4; retinol dehydrogenase 12: 124210635, 124210636, 124222933.
  N-Acetyl-D-galactosamine <=> N-Acetyl-alpha-D-galactosamine 1-phosphate. N-Acetyl-D-galactosamine + ATP <=> N-Acetyl-alpha-D-galactosamine 1-phosphate + ADP (R08967, EC 2.7.1.157). Catalysed by N-acetylgalactosamine kinase: Galk (124211785).
  Prostaglandin F2alpha <=> Prostaglandin H2. Thioredoxin + Prostaglandin H2 <=> Thioredoxin disulfide + Prostaglandin F2alpha (R09506, EC 1.11.1.20). Catalysed by prostamide/prostaglandin F2alpha synthase: 124218231.
  FADH2 <=> FAD. FAD + NADPH + H+ <=> FADH2 + NADP+ (R09520, EC 1.5.1.30). Catalysed by biliverdin reductase / flavin reductase: 124220145.
  Phosphatidylinositol-3,4,5-trisphosphate <=> 1-Phosphatidyl-1D-myo-inositol 3,4-bisphosphate. Phosphatidylinositol-3,4,5-trisphosphate + H2O <=> 1-Phosphatidyl-1D-myo-inositol 3,4-bisphosphate + Orthophosphate (R09827, EC 3.1.3.36). Catalysed by inositol polyphosphate 5-phosphatase INPP5B/F: Ocrl; inositol polyphosphate 5-phosphatase INPP5E: INPP5E; synaptojanin: Synj.
  Leukotriene C4 <=> Leukotriene D4. Leukotriene C4 + H2O <=> Leukotriene D4 + L-Glutamate (R09875, EC 3.4.19.14). Catalysed by gamma-glutamyltranspeptidase / glutathione hydrolase / leukotriene-C4 hydrolase: 124215260, 124218610.
  2,3-Epoxymenaquinone <=> Menaquinone. 2,3-Epoxymenaquinone + Dithiothreitol <=> Menaquinone + Oxidized dithiothreitol + H2O (R09992, EC 1.17.4.4). Catalysed by vitamin-K-epoxide reductase (warfarin-sensitive): Vkor.
  Very-long-chain (3R)-3-hydroxyacyl-CoA <=> Very-long-chain 3-oxoacyl-CoA. Very-long-chain (3R)-3-hydroxyacyl-CoA + NADP+ <=> Very-long-chain 3-oxoacyl-CoA + NADPH + H+ (R10826, EC 1.1.1.330). Catalysed by 17beta-estradiol 17-dehydrogenase / very-long-chain 3-oxoacyl-CoA reductase: 124216377.
  Very-long-chain (3R)-3-hydroxyacyl-CoA <=> Very-long-chain trans-2,3-dehydroacyl-CoA. Very-long-chain (3R)-3-hydroxyacyl-CoA <=> Very-long-chain trans-2,3-dehydroacyl-CoA + H2O (R10827, EC 4.2.1.134). Catalysed by very-long-chain (3R)-3-hydroxyacyl-CoA dehydratase: Hacd1 (124218168), Hacd2 (124220495).
  1-Phosphatidyl-1D-myo-inositol 3,5-bisphosphate <=> 1-Phosphatidyl-1D-myo-inositol 5-phosphate. 1-Phosphatidyl-1D-myo-inositol 3,5-bisphosphate + H2O <=> 1-Phosphatidyl-1D-myo-inositol 5-phosphate + Orthophosphate (R10928, EC 3.1.3.95). Catalysed by myotubularin-related protein 1/2: mtm (124214927); myotubularin-related protein 3/4: 124211375; myotubularin-related protein 6/7/8: Mtmr6 (124221956); myotubularin-related protein 14: EDTP (124220580).
  1-Phosphatidyl-1D-myo-inositol 5-phosphate <=> 1-Phosphatidyl-D-myo-inositol 4,5-bisphosphate. ATP + 1-Phosphatidyl-1D-myo-inositol 5-phosphate <=> ADP + 1-Phosphatidyl-D-myo-inositol 4,5-bisphosphate (R05803, EC 2.7.1.149). Catalysed by 1-phosphatidylinositol-5-phosphate 4-kinase: PIP4K (124216707).
  (S)-2-Aminobutanoate <=> 2-Oxobutanoate. (S)-2-Aminobutanoate + 2-Oxoglutarate <=> 2-Oxobutanoate + L-Glutamate (R10991, EC 2.6.1.42). Catalysed by branched-chain amino acid aminotransferase: Bcat.
  (S)-2-Aminobutanoate <=> 2-Oxobutanoate. L-Alanine + 2-Oxobutanoate <=> Pyruvate + (S)-2-Aminobutanoate (R10992, EC 2.6.1.44). Catalysed by alanine-glyoxylate transaminase / (R)-3-amino-2-methylpropionate-pyruvate transaminase: 124213401.
  (S)-2-Aminobutanoate <=> gamma-L-Glutamyl-L-2-aminobutyrate. ATP + L-Glutamate + (S)-2-Aminobutanoate <=> ADP + Orthophosphate + gamma-L-Glutamyl-L-2-aminobutyrate (R10993, EC 6.3.2.2). Catalysed by glutamate---cysteine ligase catalytic subunit: Gclc; glutamate---cysteine ligase regulatory subunit: Gclm.
  gamma-L-Glutamyl-L-2-aminobutyrate <=> Ophthalmate. ATP + gamma-L-Glutamyl-L-2-aminobutyrate + Glycine <=> ADP + Orthophosphate + Ophthalmate (R10994, EC 6.3.2.3). Catalysed by glutathione synthase: 124211944, 124213632.
  1-Phosphatidyl-1D-myo-inositol 3,5-bisphosphate <=> 1-Phosphatidyl-1D-myo-inositol 3-phosphate. 1-Phosphatidyl-1D-myo-inositol 3,5-bisphosphate + H2O <=> 1-Phosphatidyl-1D-myo-inositol 3-phosphate + Orthophosphate (R12124, EC 3.1.3.-). Catalysed by phosphatidylinositol 3,5-bisphosphate 5-phosphatase: FIG4 (124214203).
  Polyprenol <=> Dolichol. Dolichol + NADP+ <=> Polyprenol + NADPH + H+ (R12299, EC 1.3.1.94). Catalysed by 3-oxo-5-alpha-steroid 4-dehydrogenase 3 / polyprenol reductase: 124221320.
  Dolichol <=> Dolichyl phosphate. CTP + Dolichol <=> CDP + Dolichyl phosphate (R01018, EC 2.7.1.108). Catalysed by dolichol kinase: Dolk (124221128).
  Dolichal <=> ditrans,polycis-Polyprenal. Dolichal + NADP+ <=> ditrans,polycis-Polyprenal + NADPH + H+ (R13444, EC 1.3.1.94). Catalysed by 3-oxo-5-alpha-steroid 4-dehydrogenase 3 / polyprenol reductase: 124221320.
  C22972 <=> C22966 + Hexadecanoic acid. C22972 + H2O <=> C22966 + Hexadecanoic acid (R12687, EC 3.-.-.-). Catalysed by GPI inositol-deacylase: PGAP1.
  C22966 <=> C22967. C22966 + H2O <=> C22967 + Unsaturated fatty acid (R13395, EC 3.1.1.-). Catalysed by post-GPI attachment to proteins factor 3: PGAP3.
  Acyl-[acyl-carrier protein] + Malonyl-[acyl-carrier protein] <=> 3-Oxoacyl-[acyl-carrier protein] + CO2 + Acyl-carrier protein (R02768, EC 2.3.1.179). Catalysed by 3-oxoacyl-[acyl-carrier-protein] synthase II: 124219925.

Other genes on the map:
  RFeSP (124213649): cytochrome b-c1 complex subunit Rieske, mitochondrial isoform X1 [K00411; EC 7.1.1.8]
  124218532: cytochrome b-c1 complex subunit Rieske, mitochondrial [K00411; EC 7.1.1.8]
  124224116: LOW QUALITY PROTEIN: cytochrome b-like [K00412]
  124224117: LOW QUALITY PROTEIN: cytochrome b-like [K00412]
  124224118: LOW QUALITY PROTEIN: cytochrome b-like [K00412]
  124224119: LOW QUALITY PROTEIN: cytochrome b-like [K00412]
  124224545: LOW QUALITY PROTEIN: cytochrome b-like [K00412]
  Cyt-c1 (124223853): cytochrome c1, heme protein, mitochondrial [K00413]
  UQCR-C2 (124210695): cytochrome b-c1 complex subunit 2, mitochondrial [K00415]
  124220741: cytochrome b-c1 complex subunit 7-like [K00417]
  UQCR-Q (124219200): cytochrome b-c1 complex subunit 8 [K00418]
  ox (124214951): cytochrome b-c1 complex subunit 9 [K00419]
  124210666: acyl-CoA Delta-9 desaturase-like isoform X1 [K00507; EC 1.14.19.1]
  124210779: acyl-CoA Delta-9 desaturase-like isoform X1 [K00507; EC 1.14.19.1]
  124211841: acyl-CoA Delta-9 desaturase-like [K00507; EC 1.14.19.1]
  124213621: stearoyl-CoA desaturase 5 [K00507; EC 1.14.19.1]
  124214501: (11Z)-hexadec-11-enoyl-CoA conjugase-like [K00507; EC 1.14.19.1]
  124216198: acyl-CoA Delta-9 desaturase-like isoform X1 [K00507; EC 1.14.19.1]
  124216200: acyl-CoA Delta-9 desaturase-like [K00507; EC 1.14.19.1]
  124216201: acyl-CoA Delta-9 desaturase-like isoform X1 [K00507; EC 1.14.19.1]
  124216202: acyl-CoA Delta-9 desaturase-like isoform X1 [K00507; EC 1.14.19.1]
  124217888: stearoyl-CoA desaturase 5-like [K00507; EC 1.14.19.1]
  124222650: acyl-CoA Delta-9 desaturase [K00507; EC 1.14.19.1]
  124222668: acyl-CoA Delta12-desaturase [K00507; EC 1.14.19.1]
  124222676: acyl-CoA Delta-9 desaturase [K00507; EC 1.14.19.1]
  Hsepi (124213295): D-glucuronyl C5-epimerase [K01793; EC 5.1.3.17]
  ATPsynB (124222811): ATP synthase subunit b, mitochondrial [K02127]
  ATPsynC (124221846): ATP synthase lipid-binding protein, mitochondrial [K02128]
  ATPsynE (124218458): uncharacterized protein ATPsynE [K02129]
  ATPsynF (124217029): putative ATP synthase subunit f, mitochondrial [K02130]
  124217511: ATP synthase-coupling factor 6, mitochondrial [K02131]
  blw (124220052): ATP synthase subunit alpha, mitochondrial [K02132]
  ATPsynbeta (124218269): ATP synthase subunit beta, mitochondrial [K02133; EC 7.1.2.2]
  ATPsyndelta (124224463): ATP synthase subunit delta, mitochondrial [K02134]
  124222920: protein stunted isoform X1 [K02135]
  ATPsyngamma (124216155): ATP synthase subunit gamma, mitochondrial [K02136]
  ATPsynO (124217591): ATP synthase subunit O, mitochondrial [K02137]
  124212896: ATP synthase subunit d, mitochondrial [K02138]
  124214023: ATP synthase subunit g, mitochondrial [K02140]
  VhaSFD (124224942): V-type proton ATPase subunit H isoform X1 [K02144]
  124219575: V-type proton ATPase catalytic subunit A-like [K02145; EC 7.1.2.2]
  VhaAC39-1 (124211900): V-type proton ATPase subunit d [K02146]
  Vha55 (124214098): V-type proton ATPase subunit [K02147]
  Vha44 (124219849): V-type proton ATPase subunit [K02148]
  124215570: V-type proton ATPase subunit D-like [K02149]
  Vha36-1 (124221468): V-type proton ATPase subunit [K02149]
  Vha26 (124216447): V-type proton ATPase subunit E [K02150]
  Vha14-1 (124215206): V-type proton ATPase subunit F 1 isoform X1 [K02151]
  Vha13 (124214772): V-type proton ATPase subunit G [K02152]
  124220469: V-type proton ATPase subunit e 2 [K02153]
  Vha100-2 (124212783): V-type proton ATPase 116 kDa subunit a1 isoform X1 [K02154]
  Vha100-1 (124216075): V-type proton ATPase 116 kDa subunit a 1 isoform X1 [K02154]
  Vha16 (124221405): vacuolar H+ ATP synthase 16 kDa proteolipid subunit [K02155]
  Cox11 (124214185): cytochrome c oxidase assembly protein COX11, mitochondrial [K02258]
  124224121: LOW QUALITY PROTEIN: cytochrome c oxidase subunit 2-like [K02261]
  124224122: LOW QUALITY PROTEIN: cytochrome c oxidase subunit 2-like [K02261]
  124224123: LOW QUALITY PROTEIN: cytochrome c oxidase subunit 2-like [K02261]
  138191359: LOW QUALITY PROTEIN: cytochrome c oxidase subunit 2-like [K02261]
  124213565: cytochrome c oxidase subunit 4 isoform 1, mitochondrial [K02263]
  138190298: cytochrome c oxidase subunit 4 isoform 1, mitochondrial-like [K02263]
  COX5A (124221187): cytochrome c oxidase subunit 5A, mitochondrial [K02264]
  124211810: cytochrome c oxidase subunit 5B, mitochondrial [K02265]
  124218619: cytochrome c oxidase subunit 6A2, mitochondrial [K02266]
  124224735: uncharacterized protein [K02267]
  COX7C (124217943): cytochrome c oxidase subunit 7C, mitochondrial [K02272]
  Oscillin (124221422): glucosamine-6-phosphate isomerase isoform X1 [K02564; EC 3.5.99.6]
  sfl (124225010): bifunctional heparan sulfate N-deacetylase/N-sulfotransferase isoform X1 [K02577; EC 3.5.1.-, 2.8.2.8]
  124223430: acetyl-coenzyme [K03372; EC 2.3.1.-]
  124219910: V-type proton ATPase 21 kDa proteolipid subunit c'' [K03661]
  124222859: V-type proton ATPase subunit S1 [K03662]
  ND-18 (124223570): NADH dehydrogenase [ubiquinone] iron-sulfur protein 4, mitochondrial [K03937]
  ND-15 (124224823): NADH dehydrogenase [ubiquinone] iron-sulfur protein 5 [K03938]
  ND-13A (124211278): NADH dehydrogenase [ubiquinone] iron-sulfur protein 6, mitochondrial [K03939]
  124213053: NADH dehydrogenase [ubiquinone] 1 alpha subcomplex subunit 1 [K03945]
  ND-B8 (124220697): NADH dehydrogenase [ubiquinone] 1 alpha subcomplex subunit 2 [K03946]
  ND-MLRQ (124224684): cytochrome c oxidase subunit NDUFA4 [K03948]
  ND-13B (124223153): NADH dehydrogenase [ubiquinone] 1 alpha subcomplex subunit 5 [K03949]
  ND-B14 (124211046): NADH dehydrogenase [ubiquinone] 1 alpha subcomplex subunit 6 [K03950]
  124214043: NADH dehydrogenase [ubiquinone] 1 alpha subcomplex subunit 7 [K03951]
  ND-19 (124217390): NADH dehydrogenase [ubiquinone] 1 alpha subcomplex subunit 8 [K03952]
  ND-39 (124221330): NADH dehydrogenase [ubiquinone] 1 alpha subcomplex subunit 9, mitochondrial [K03953]
  ND-42 (124217078): NADH dehydrogenase [ubiquinone] 1 alpha subcomplex subunit 10, mitochondrial [K03954]
  ND-ACP (124218618): acyl carrier protein, mitochondrial isoform X1 [K03955]
  124219959: uncharacterized protein [K03956]
  124213337: NADH dehydrogenase [ubiquinone] 1 beta subcomplex subunit 1 [K03957]
  Ndufb2 (138191403): NADH dehydrogenase (ubiquinone) 1 beta subcomplex, 2, 8kDa [K03958]
  ND-B15 (124217368): NADH dehydrogenase [ubiquinone] 1 beta subcomplex subunit 4 [K03960]
  ND-SGDH (124217948): NADH dehydrogenase [ubiquinone] 1 beta subcomplex subunit 5, mitochondrial [K03961]
  ND-B17 (124217466): uncharacterized protein ND-B17 [K03962]
  ND-B18 (124216927): NADH dehydrogenase [ubiquinone] 1 beta subcomplex subunit 7 [K03963]
  ND-ASHI (124214594): NADH dehydrogenase [ubiquinone] 1 beta subcomplex subunit 8, mitochondrial [K03964]
  ND-B22 (124221038): NADH dehydrogenase [ubiquinone] 1 beta subcomplex subunit 9 [K03965]
  ND-PDSW (124216385): NADH dehydrogenase [ubiquinone] 1 beta subcomplex subunit 10 [K03966]
  ND-B14.5B (124215160): NADH dehydrogenase [ubiquinone] 1 subunit C2 [K03968]
  GAA1 (124213890): glycosylphosphatidylinositol anchor attachment 1 protein isoform X1 [K05289]
  124210720: putative GPI-anchor transamidase [K05290]
  PIG-S (124215312): GPI transamidase component PIG-S isoform X1 [K05291]
  PIG-T (124219754): GPI transamidase component PIG-T [K05292]
  PIG-U (124213420): phosphatidylinositol glycan anchor biosynthesis class U protein [K05293]
  124222453: cytochrome c-1 [K08738]
  124225031: cytochrome c-2 [K08738]
  NP15.6 (124216878): NADH dehydrogenase [ubiquinone] 1 beta subcomplex subunit 11, mitochondrial [K11351]
  ND-B17.2 (124218251): probable NADH dehydrogenase [ubiquinone] 1 alpha subcomplex subunit 12 [K11352]
  ND-B16.6 (124214549): NADH dehydrogenase [ubiquinone] 1 alpha subcomplex subunit 13 [K11353]
  124217966: cytochrome P450 307a1 [K14939]
  124222512: cytochrome P450 307a1-like [K14939]
  124214008: 6-phosphofructo-2-kinase/fructose-2, 6-bisphosphatase isoform X1 [K19028; EC 2.7.1.105, 3.1.3.46]
  Pfrx (124211983): 6-phosphofructo-2-kinase/fructose-2, 6-bisphosphatase 1 isoform X1 [K19029; EC 2.7.1.105, 3.1.3.46]
  124219920: aromatic-L-amino-acid decarboxylase isoform X1 [K22329; EC 4.1.1.25]
  124219922: aromatic-L-amino-acid decarboxylase [K22329; EC 4.1.1.25]

Name of this pathway: Metabolic pathways - Neodiprion pinetum (white pine sawfly)
KEGG pathway npt01100

Modules complete in this genome:
  Serine biosynthesis, glycerate-3P => serine (M00020)
  GABA (gamma-Aminobutyrate) shunt (M00027)
  C10-C20 isoprenoid biosynthesis, non-plant eukaryotes (M00367)
  Methionine degradation (M00035)
  Pyrimidine degradation, uracil => beta-alanine, thymine => 3-aminoisobutanoate (M00046)
  Guanine ribonucleotide biosynthesis, IMP => GDP,GTP (M00050)
  Pyrimidine ribonucleotide biosynthesis, UMP => UDP/UTP,CDP/CTP (M00052)
  Inositol phosphate metabolism, PI=> PIP2 => Ins(1,4,5)P3 => Ins(1,3,4,5)P4 (M00130)
  Polyamine biosynthesis, arginine => ornithine => putrescine (M00134)
  Lysine degradation, lysine => saccharopine => acetoacetyl-CoA (M00032)
  Deoxyribonucleotide biosynthesis, ADP/GDP/CDP/UDP => dATP/dGTP/dCTP/dUTP (M00053)
  Leucine degradation, leucine => acetoacetate + acetyl-CoA (M00036)
  beta-Oxidation, acyl-CoA synthesis (M00086)
  C1-unit interconversion, eukaryotes (M00141)
  Glycosaminoglycan biosynthesis, linkage tetrasaccharide (M00057)
  Glycosaminoglycan biosynthesis, chondroitin sulfate backbone (M00058)
  Glycosaminoglycan biosynthesis, heparan sulfate backbone (M00059)
  Cysteine biosynthesis, homocysteine + serine => cysteine (M00338)
  Tyrosine degradation, tyrosine => homogentisate (M00044)
  NADH dehydrogenase (ubiquinone) Fe-S protein/flavoprotein complex, mitochondria (M00143)
  Succinate dehydrogenase (ubiquinone) (M00148)
  Citrate cycle, first carbon oxidation, oxaloacetate => 2-oxoglutarate (M00010)
  Citrate cycle, second carbon oxidation, 2-oxoglutarate => oxaloacetate (M00011)
  Glycolysis, core module involving three-carbon compounds (M00002)
  Gluconeogenesis, oxaloacetate => fructose-6P (M00003)
  Pentose phosphate pathway (Pentose phosphate cycle) (M00004)
  PRPP biosynthesis, ribose-5P => PRPP (M00005)
  Pentose phosphate pathway, oxidative phase, glucose-6P => ribulose-5P (M00006)
  Glycolysis (Embden-Meyerhof pathway), glucose => pyruvate (M00001)
  Glutathione biosynthesis, glutamate => glutathione (M00118)
  Fatty acid elongation in endoplasmic reticulum (M00415)
  Pentose phosphate pathway, non-oxidative phase, fructose-6P => ribose-5P (M00007)
  Citrate cycle (TCA cycle, Krebs cycle) (M00009)
  Glucuronate pathway (uronate pathway) (M00014)
  Proline biosynthesis, glutamate => proline (M00015)
  Coenzyme A biosynthesis, pantothenate => CoA (M00120)
  C5 isoprenoid biosynthesis, mevalonate pathway (M00095)
  Acylglycerol degradation (M00098)
  Sphingosine biosynthesis (M00099)
  Sphingosine degradation (M00100)
  Cytochrome bc1 complex respiratory unit (M00151)
  UDP-Glc biosynthesis, Glc => UDP-Glc (M00549)
  Glycine cleavage system (M00621)
  Galactose degradation, Leloir pathway, galactose => alpha-D-glucose-1P (M00632)
  UDP-Gal biosynthesis, Gal => UDP-Gal (M00554)
  N-glycosylation by oligosaccharyltransferase (M00072)
  N-glycan precursor trimming (M00073)
  V-type ATPase, eukaryotes (M00160)
  Fatty acid biosynthesis, initiation (M00082)
  Fatty acid biosynthesis, elongation (M00083)
  Pyruvate oxidation, pyruvate => acetyl-CoA (M00307)
  Fatty acid elongation in mitochondria (M00085)
  beta-Oxidation (M00087)
  Triacylglycerol biosynthesis (M00089)
  Phosphatidylcholine (PC) biosynthesis, choline => PC (M00090)
  Phosphatidylethanolamine (PE) biosynthesis, ethanolamine => PE (M00092)
  Ceramide biosynthesis (M00094)
  Heme biosynthesis, animals and fungi, glycine => heme (M00868)
  Tetrahydrobiopterin biosynthesis, GTP => BH4 (M00842)
  Glycogen degradation, glycogen => glucose-6P (M00855)
  Molybdenum cofactor biosynthesis, GTP => molybdenum cofactor (M00880)
  UDP-GlcNAc biosynthesis, eukaryotes, Fru-6P => UDP-GlcNAc (M00892)
  Pyrimidine deoxyribonucleotide biosynthesis, UDP => dTTP (M00938)
  Proline degradation, proline => glutamate (M00970)
  Proline metabolism (M00972)
  Guanine ribonucleotide degradation, GMP => Urate (M00959)
  Adenine ribonucleotide degradation, AMP => Urate (M00958)
  GDP-L-Fuc biosynthesis, GDP-Man => GDP-L-Fuc (M01016)
  GPI-anchor remodeling (M00983)
  Molting hormone biosynthesis, insects, 2,22,25-trideoxyecdysone => ecdysone => 20-hydroxyecdysone (M01013)
  UDP-GlcNAc biosynthesis, GlcNAc => UDP-GlcNAc (M01003)
  GDP-Man biosynthesis, Man => GDP-Man (M01015)
  Juvenile hormone biosynthesis, insects, farnesyl-PP => juvenile hormone III (M01047)
  GDP-Man biosynthesis, Fru-6P => GDP-Man (M01000)
